179628.0 (lanl/friendlyNets), a genome-scale metabolic model of Clostridium thermopalmarium: subsystems with one or two reactions
The model file names no subsystems; reactions are grouped by the subsystem or pathway that their identifiers have in BiGG, VMH, KEGG or MetaCyc, so a group may be only a fragment of its pathway.

1. (S)-3-Hydroxybutanoyl-CoA:NADP+ oxidoreductase, EC 1.1.1.157
   NADP + (S)-3-Hydroxybutyryl-CoA <=> NADPH + Acetoacetyl-CoA + H+  (cytosol)
   Genes: WP_061858193.1 or WP_061857945.1
Subsystem: Benzoate degradation

1. S-ribosylhomocysteine lyase, EC 4.4.1.21
   S-Ribosylhomocysteine => Homocysteine + 4-5-dihydroxy-2-3-pentanedione  (cytosol)
   Genes: WP_061858240.1
Subsystem: S-adenosyl-L-methionine cycle I

1. diphosphate phosphohydrolase, EC 3.6.1.1
   H2O + PPi => 2 Phosphate + H+  (cytosol)
   Genes: WP_061857339.1
Subsystem: (aminomethyl)phosphonate degradation

1. ATP:acetate phosphotransferase, EC 2.7.2.1, 2.7.2.15
   ATP + Acetate <=> Acetylphosphate + ADP  (cytosol)
   Genes: WP_061857485.1
2. acetyl-CoA:phosphate acetyltransferase, EC 2.3.1.8
   Phosphate + Acetyl-CoA <=> CoA + Acetylphosphate  (cytosol)
   Genes: WP_061857486.1
Subsystem: Taurine and hypotaurine metabolism

1. 2-deoxy-D-gluconate 3-dehydrogenase, EC 1.1.1.125
   2-Deoxy-D-gluconate + NAD <=> 3-Dehydro-2-deoxy-D-gluconate + NADH + H+  (cytosol)
   Genes: WP_061858753.1
Subsystem: 2-deoxy-D-glucose 6-phosphate degradation

1. acetaldehyde:NAD+ oxidoreductase (CoA-acetylating), EC 1.2.1.10
   Acetaldehyde + NAD + CoA <=> NADH + Acetyl-CoA + H+  (cytosol)
   Genes: WP_061858948.1 or WP_061857651.1
2. L-Phenylalanine:2-oxoglutarate aminotransferase, EC 2.6.1.1, 2.6.1.5, 2.6.1.57
   2-Oxoglutarate + L-Phenylalanine <=> L-Glutamate + Phenylpyruvate  (cytosol)
   Genes: WP_061858834.1 or WP_061857434.1 or WP_061858575.1 or WP_061857020.1 or WP_061858834.1 or WP_106024013.1 or WP_061858065.1 or WP_061858347.1
Subsystem: Phenylalanine metabolism

1. Acetyl-CoA:acetyl-CoA C-acetyltransferase, EC 2.3.1.9
   2 Acetyl-CoA <=> CoA + Acetoacetyl-CoA  (cytosol)
   Genes: WP_061858001.1
Subsystem: Fatty Acid Degradation

1. UDP-N-acetyl-D-mannosamine:N-acetyl-beta-D-glucosaminyldiphosphoundecaprenol beta-1,4-N-acetylmannosaminyltransferase, EC 2.4.1.187
   UDP-N-acetyl-D-mannosamine + Undecaprenyl diphospho N-acetyl-glucosamine <=> N-Acetyl-beta-D-mannosaminyl-1,4-N-acetyl-D- glucosaminyldiphosphoundecaprenol + UDP  (cytosol)
   Genes: WP_061857297.1
Subsystem: poly(ribitol phosphate) wall teichoic acid biosynthesis I (B. subtilis)

1. L-Aspartate-4-semialdehyde hydro-lyase (adding pyruvate and cyclizing), EC 4.2.1.52
   L-Aspartate4-semialdehyde + Pyruvate => Dihydrodipicolinate + 2 H2O + H+  (cytosol)
   Genes: WP_061857089.1
Subsystem: L-lysine biosynthesis I

1. glycerol transport in/out via diffusion reversible
   Glycerol [cytosol] <=> Glycerol [extracellular space]
   Genes: WP_061857662.1 or WP_061857668.1
Subsystem: glycerol degradation I

1. Sedoheptulose 1,7-bisphosphate D-glyceraldehyde-3-phosphate-lyase, EC 4.1.2.-, 4.1.2.13
   Sedoheptulose 1,7-bisphosphate <=> D-Erythrose4-phosphate + Glycerone-phosphate  (cytosol)
   Genes: WP_061858106.1
2. D-Fructose 6-phosphate:D-glyceraldehyde-3-phosphate glycolaldehyde transferase, EC 2.2.1.1
   D-fructose-6-phosphate + Glyceraldehyde3-phosphate <=> D-Xylulose5-phosphate + D-Erythrose4-phosphate  (cytosol)
   Genes: WP_061858786.1 or WP_061858928.1 or WP_061858787.1
Subsystem: Carbon fixation in photosynthetic organisms

1. Superoxide:superoxide oxidoreductase, EC 1.15.1.1
   O2 + H2O2 => 2 O2- + 2 H+  (cytosol)
   Genes: WP_082787790.1 or WP_165815358.1
Subsystem: superoxide radicals degradation

1. Butanoyl-CoA:acetate CoA-transferase, EC 2.8.3.8
   Butyryl-CoA + Acetate <=> Butyrate + Acetyl-CoA  (cytosol)
   Genes: WP_061858861.1 or WP_061858862.1
Subsystem: Butanoate metabolism

1. pyridoxal-5'-phosphate phosphohydrolase, EC 3.1.3.74
   Pyridoxal phosphate + H2O => Pyridoxal + Phosphate  (cytosol)
   Genes: WP_061858121.1
2. O-Phospho-4-hydroxy-L-threonine phospho-lyase (adding water), EC 4.2.3.1
   4-(Phosphonooxy)-threonine + H2O => 4-Hydroxy-L-threonine + Phosphate  (cytosol)
   Genes: WP_061858179.1
Subsystem: Vitamin B6 metabolism

1. Butanoyl-CoA:acetoacetate CoA-transferase, EC 2.8.3.9
   Acetoacetate + Butyryl-CoA <=> Butyrate + Acetoacetyl-CoA  (cytosol)
   Genes: WP_061858862.1 or WP_061858861.1
2. 6-Amino-2-oxohexanoate cyclation
   2-Oxo-6-aminocaproate => delta1-Piperideine-2-carboxylate + H2O + H+  (cytosol)
Subsystem: Lysine degradation

1. Farnesyl diphosphate:Isopentenyl diphosphate farnesyl cistransferase, EC 2.5.1.-
   Farnesyldiphosphate + Isopentenyldiphosphate => trans,trans,cis-Geranylgeranyl diphosphate + PPi + H+  (cytosol)
   Genes: WP_061858305.1 or WP_061857458.1
Subsystem: rubber biosynthesis

1. L-tryptophan indole-lyase (deaminating; pyruvate-forming), EC 4.1.99.1
   L-Tryptophan + H2O => indol + NH3 + Pyruvate  (cytosol)
   Genes: WP_061859028.1
2. rxn02989
   2-Amino-3-carboxymuconate semialdehyde => Quinolinate + H2O  (cytosol)
Subsystem: Tryptophan metabolism

1. Phosphoenolpyruvate:glycerone phosphotransferase, EC 2.7.1.121
   Glycerone + Phosphoenolpyruvate <=> Pyruvate + Glycerone-phosphate  (cytosol)
   Genes: WP_061857843.1 or WP_061857841.1 or WP_061857841.1 or WP_061857842.1 or WP_061857433.1
Subsystem: glycerol degradation V

1. L-cysteinylglycine dipeptidase, EC 3.4.11.1, 3.4.11.2, 3.4.11.23
   Cys-Gly + H2O <=> Glycine + L-Cysteine  (cytosol)
   Genes: WP_061858415.1 or WP_061858290.1
2. Glutathione:hydrogen-peroxide oxidoreductase, EC 1.11.1.9
   2 GSH + H2O2 => Oxidized glutathione + 2 H2O  (cytosol)
   Genes: WP_061858238.1
Subsystem: Glutathione metabolism

1. (R)-2,3-Dihydroxy-3-methylpentanoate hydro-lyase, EC 4.2.1.9
   2,3-Dihydroxy-3-methylvalerate => H2O + 3MOP  (cytosol)
   Genes: WP_061858949.1 or WP_061858264.1
2. 2-Oxo-4-methyl-3-carboxypentanoate decarboxylation
   2-isopropyl-3-oxosuccinate + H+ => CO2 + 4MOP  (cytosol)
Subsystem: Valine, leucine and isoleucine biosynthesis

1. F(1)-ATPase, EC 3.6.3.14, 7.1.2.2
   ADP [cytosol] + Phosphate [cytosol] + 4 H+ [extracellular space] <=> H2O [cytosol] + ATP [cytosol] + 3 H+ [cytosol]
   Genes: WP_061858059.1 or WP_061857999.1 or WP_061857998.1 or (WP_061857997.1 and WP_061857994.1 and WP_061857995.1 and WP_061857993.1 and WP_061857996.1)
2. coupling factors (F0, F1 and CF1), EC 3.6.3.14, 7.1.2.2
   ADP [cytosol] + Phosphate [cytosol] + 4 H+ [extracellular space] => H2O [cytosol] + ATP [cytosol] + 3 H+ [cytosol]
Subsystem: ATP biosynthesis

1. S-adenosyl-L-methionine:uroporphyrinogen-III C-methyltransferase, EC 2.1.1.107
   S-Adenosyl-L-methionine + UroporphyrinogenIII <=> Precorrin 1 + S-Adenosyl-homocysteine + H+  (cytosol)
   Genes: WP_061859067.1
2. S-adenosyl-L-methionine:precorrin-1 C-methyltransferase, EC 2.1.1.107
   S-Adenosyl-L-methionine + Precorrin 1 <=> S-Adenosyl-homocysteine + Precorrin 2  (cytosol)
   Genes: WP_061859067.1
Subsystem: adenosylcobalamin biosynthesis II (aerobic)

1. alanine racemase, EC 5.1.1.1
   L-Alanine <=> D-Alanine  (cytosol)
   Genes: WP_061858783.1
2. D-AlanineD-Alanine ligase (ADP-forming), EC 6.3.2.4
   ATP + 2 D-Alanine => ADP + Phosphate + H+ + Ala-Ala  (cytosol)
   Genes: WP_061858022.1
Subsystem: D-Alanine metabolism

1. succinyl-CoA:acetoacetate CoA-transferase, EC 2.8.3.5
   Succinyl-CoA + Acetoacetate <=> Succinate + Acetoacetyl-CoA  (cytosol)
   Genes: WP_061858861.1 and WP_061858862.1
Subsystem: Synthesis and degradation of ketone bodies

1. geranylgeranyl-diphosphate:isopentenyl-diphosphate transtransferase, EC 2.5.1.81
   Geranylgeranyl diphosphate + Isopentenyldiphosphate => pendp + PPi + H+  (cytosol)
   Genes: WP_061857776.1 or WP_061857713.1
Subsystem: ophiobolin F biosynthesis

1. adenosine 3',5'-bisphosphate,sulfite:oxidized-thioredoxin oxidoreductase (3'-phosphoadenosine-5'-phosphosulfate -forming), EC 1.8.4.8
   3-phosphoadenylylsulfate + trdrd => Adenosine 3-5-bisphosphate + H+ + Sulfite + trdox  (cytosol)
   Genes: WP_061858438.1
Subsystem: Sulfur metabolism

1. UDP-N-acetyl-D-glucosamine:undecaprenyl-phosphate N-acetyl-D-glucosamine phosphotransferase, EC 2.7.8.33
   UDP-N-acetylglucosamine + Undecaprenylphosphate <=> UMP + Undecaprenyl diphospho N-acetyl-glucosamine  (cytosol)
   Genes: WP_061858060.1
Subsystem: enterobacterial common antigen biosynthesis

1. ATP:selenide, water phosphotransferase, EC 2.7.9.3
   Selenide + H2O + ATP => Selenophosphate + Phosphate + AMP + 2 H+  (cytosol)
   Genes: WP_082787831.1
Subsystem: Selenocompound metabolism

1. ATP:glycerol 3-phosphotransferase, EC 2.7.1.30
   ATP + Glycerol => ADP + H+ + Glycerol-3-phosphate  (cytosol)
   Genes: WP_061857667.1 or WP_061857661.1
2. Glycerol:NAD+ oxidoreductase, EC 1.1.1.-, 1.1.1.1, 1.1.1.21
   NAD + Glycerol <=> NADH + H+ + D-Glyceraldehyde  (cytosol)
   Genes: WP_061858948.1
Subsystem: Glycerolipid metabolism

1. butanoyl-CoA:acetyl-CoA C-butanoyltransferase, EC 2.3.1.16, 2.3.1.9
   Acetyl-CoA + Butyryl-CoA <=> 3-Oxohexanoyl-CoA + CoA  (cytosol)
   Genes: WP_061858001.1
Subsystem: Fatty acid elongation

1. (R)-3-Hydroxytetradecanoly-[acyl-carrier-protein]:UDP-N-acetyl-glucosamine 3-O-(3-hydroxytetradecanoyl)transferase, EC 2.3.1.129
   UDP-N-acetylglucosamine + H+ + HMA => UDP-3-O-(beta-hydroxymyristoyl)-N-acetylglucosamine + ACP  (cytosol)
   Genes: WP_061857481.1 or WP_061858586.1
2. GTP:D-glycero-alpha-D-manno-heptose 1-phosphate guanylyltransferase, EC 2.7.7.71
   1-O-phosphonato-D-glycero-alpha-D-manno-heptopyranose + GTP <=> GDP-D-alpha-D-heptose + PPi  (cytosol)
   Genes: WP_061857046.1
Subsystem: Lipopolysaccharide biosynthesis

1. acyl-[acyl-carrier-protein] synthetase  (n-C10:0), EC 6.2.1.20
   Decanoate + ATP + ACP => PPi + AMP + H+ + Decanoyl-ACP  (cytosol)
   Genes: WP_061857481.1 or WP_061858586.1
Subsystem: 9-decynoate biosynthesis

1. ATP:Sedoheptulose 7-phosphate 1-phosphotransferase, EC 2.7.1.11
   ATP + Sedoheptulose7-phosphate => ADP + H+ + Sedoheptulose 1,7-bisphosphate  (cytosol)
   Genes: WP_061858807.1
Subsystem: sedoheptulose bisphosphate bypass

1. RXN0-5306, EC 5.1.3.-, 5.1.3.32
   alpha-L-Rhamnose <=> beta-L-Rhamnose  (cytosol)
   Genes: WP_061858760.1
Subsystem: superpathway of fucose and rhamnose degradation

1. thiamin phosphate synthase, EC 2.5.1.3
   (2R,5Z)-4-methyl-5-[2-(phosphonatooxy)ethylidene]-2,5-dihydro-1,3-thiazole-2-carboxylate + 2 H+ + 4-Amino-2-methyl-5-diphosphomethylpyrimidine => CO2 + PPi + Thiamine phosphate  (cytosol)
   Genes: WP_242862621.1 or WP_061858226.1
Subsystem: thiamine diphosphate biosynthesis I (E. coli)

1. 4-amino-5-aminomethyl-2-methylpyrimidine aminohydrolase, EC 3.5.99.2
   (4-amino-2-methylpyrimidin-5-yl)methanaminium + H2O + H+ <=> NH3 + Toxopyrimidine  (cytosol)
   Genes: WP_061857729.1
Subsystem: base-degraded thiamine salvage

1. thiazole synthase, EC 2.8.1.10
   C-terminal Gly-Gly residue + 2 H2O + H+ + (2R,5Z)-4-methyl-5-[2-(phosphonatooxy)ethylidene]-2,5-dihydro-1,3-thiazole-2-carboxylate => Iminoglycine + C-terminal Gly-NH-CH(2)-C(O)SH residue + 1-deoxy-D-xylulose5-phosphate  (cytosol)
   Genes: WP_061858194.1
Subsystem: thiazole biosynthesis II (aerobic bacteria)

1. molybdenum cofactor cytidylyltransferase, EC 2.7.7.76
   CTP + Mo-molybdopterin <=> MCD + PPi  (cytosol)
   Genes: WP_061858220.1
Subsystem: cytidylyl molybdenum cofactor biosynthesis

1. rxn40505_c0, EC 1.2.7.4
   CO + 2 Oxidized-ferredoxins + H2O <=> 2 Reduced-ferredoxins + CO2 + 3 H+  (cytosol)
   Genes: WP_061857647.1
Subsystem: reductive acetyl coenzyme A pathway I (homoacetogenic bacteria)

1. rxn43581_c0, EC 1.17.7.3
   Oxidized-flavodoxins + H2O + 1-Hydroxy-2-methyl-2-butenyl 4-diphosphate <=> Reduced-flavodoxins + 2 H+ + 2-C-methyl-D-erythritol2-4-cyclodiphosphate  (cytosol)
   Genes: WP_061857454.1
Subsystem: methylerythritol phosphate pathway I

1. maltodextrin phosphorylase, EC 2.4.1.1
   Phosphate + Maltotetraose => Amylotriose + Glucose-1-phosphate  (cytosol)
   Genes: WP_061858735.1
Subsystem: glycogen degradation I

1. RXN-8243
   H2O2 + 2-Oxo-6-aminocaproate => 5-Aminopentanoate + H2O + CO2  (cytosol)
Subsystem: L-lysine degradation VII

1. UDPglucose:D-glucose-6-phosphate 1-alpha-D-glucosyltransferase, EC 2.4.1.15
   UDP + Trehalose 6-phosphate => UDP-glucose + D-glucose-6-phosphate  (cytosol)
Subsystem: trehalose biosynthesis I

1. pyridoxal 5'-phosphate synthase (glutamine hydrolyzing), EC 4.3.3.6
   L-Glutamine + ribose-5-phosphate + Glyceraldehyde3-phosphate => 3 H2O + Phosphate + Pyridoxal phosphate + L-Glutamate + H+  (cytosol)
Subsystem: pyridoxal 5'-phosphate biosynthesis II

1. L-tyrosine:pyruvate aminotransferase, EC 2.6.1.58
   Pyruvate + L-Tyrosine => L-Alanine + p-hydroxyphenylpyruvate  (cytosol)
Subsystem: Tyrosine metabolism

1. phosphate:oxaloacetate carboxy-lyase (phosphorylating), EC 4.1.1.31
   Phosphate + Oxaloacetate => Phosphoenolpyruvate + H2CO3  (cytosol)
Subsystem: mixed acid fermentation